Bordbar2011_HumanErythrocyteMet_COBRA (codekaust/ModelPolisher), a genome-scale metabolic model of Homo sapiens: subsystems with one or two reactions

Arginine and Proline Metabolism
1. Adenosylmethionine decarboxylase, EC 4.1.1.50
   S-Adenosyl-L-methionine + H+ -> S-Adenosylmethioninamine + CO2  (cytoplasm)
   Genes: AMD1
2. 5  methylthioadenosine phosphorylase, EC 2.4.2.28
   5-Methylthioadenosine + Phosphate -> 5-Methylthio-5-deoxy-D-ribose 1-phosphate + Adenine  (cytoplasm)
   Genes: MTAP

ROS Detoxification
1. Catalase, EC 1.11.1.21, 1.11.1.6
   2 Hydrogen peroxide -> 2 H2O + O2  (cytoplasm)
   Genes: CAT

Glutamate metabolism
1. Glutamine synthetase, EC 6.3.1.2
   ATP + L-Glutamate + Ammonium -> ADP + L-Glutamine + H+ + Phosphate  (cytoplasm)
   Genes: GLUL
2. GTHO
   Oxidized glutathione + H+ + Nicotinamide adenine dinucleotide phosphate - reduced -> 2 Reduced glutathione + Nicotinamide adenine dinucleotide phosphate  (cytoplasm)
   Genes: Gsr.2

Ascorbate and Aldarate Metabolism
1. Glutathione dehydrogenase (dehydroascorbate reductase), EC 1.8.5.1
   Dehydroascorbate + 2 Reduced glutathione -> L-Ascorbate + Oxidized glutathione  (cytoplasm)

Miscellaneous
1. HCO3 equilibration reaction, EC 4.2.1.1
   CO2 + H2O <-> H+ + Bicarbonate  (cytoplasm)
   Genes: CA2 or CA1 or CA3

Eicosanoid Metabolism
1. Leukotriene A-4 hydrolase, EC 3.3.2.6
   H2O + Leukotriene A4 -> Leukotriene B4  (cytoplasm)
   Genes: LTA4H

Pyrimidine Catabolism
1. 5'-nucleotidase (UMP), EC 3.1.3.5
   H2O + UMP -> Phosphate + Uridine  (cytoplasm)
   Genes: NT5C3A

Pyrimidine Biosynthesis
1. Orotidine-5'-phosphate decarboxylase, EC 4.1.1.23
   H+ + Orotidine 5'-phosphate -> CO2 + UMP  (cytoplasm)
   Genes: UMPS
2. Orotate phosphoribosyltransferase, EC 2.4.2.10
   Orotidine 5'-phosphate + Diphosphate <-> Orotate + 5-Phospho-alpha-D-ribose 1-diphosphate  (cytoplasm)
   Genes: UMPS

Phenylalanine metabolism
1. Phenylalanine transaminase, EC 2.6.1.1, 2.6.1.42, 2.6.1.5, 2.6.1.57, 2.6.1.58, 2.6.1.9
   2-Oxoglutarate + L-Phenylalanine <-> L-Glutamate + Phenylpyruvate  (cytoplasm)
   Genes: GOT1

Oxidative Phosphorylation
1. Inorganic diphosphatase, EC 3.6.1.1
   H2O + Diphosphate -> H+ + 2 Phosphate  (cytoplasm)
   Genes: PPA2 or PPA2 or PPA2 or PPA2

Starch and Sucrose Metabolism
1. UDPglucose 6-dehydrogenase, EC 1.1.1.22
   H2O + 2 Nicotinamide adenine dinucleotide + UDPglucose -> 3 H+ + 2 Nicotinamide adenine dinucleotide - reduced + UDP-D-glucuronate  (cytoplasm)
   Genes: UGDH